One subsystem of Model Exported from COBRA Toolbox (emilpaulitz/PCM), a genome-scale metabolic model of an organism or community that the file does not name: 4 reactions and 3 genes.

reaction | equation | compartment | EC | gene rule | PMID
(R)-2,3-Dihydroxy-3-methylpentanoate hydro-lyase | (R)-2,3-Dihydroxy-3-methylpentanoate + 0.599089 prot_G00938 -> H2O, water + (S)-3-Methyl-2-oxopentanoic acid | chloroplast | 4.2.1.9 | ATws_4_3G32930 | -
L-Isoleucine:2-oxoglutarate aminotransferase (reversible) | Glutamate + (S)-3-Methyl-2-oxopentanoic acid + 0.0598643 prot_G00666 -> alpha-Ketoglutarate, 2-Oxoglutarate + H+, proton + L-Isoleucine | chloroplast | 2.6.1.42 | ATws_4_3G45020 | -
L-Isoleucine:2-oxoglutarate aminotransferase | alpha-Ketoglutarate, 2-Oxoglutarate + H+, proton + L-Isoleucine + 0.0598643 prot_G00666 -> Glutamate + (S)-3-Methyl-2-oxopentanoic acid | chloroplast | 2.6.1.42 | ATws_4_3G45020 | -
pyruvate:2-oxobutanoate acetaldehydetransferase (decarboxylating) | Pyruvate + 2 H+, proton + 2-Oxobutanoate + 1.04377 prot_G00756 -> (S)-2-Aceto-2-hydroxybutanoate + CO2, carbon dioxide | chloroplast | 2.2.1.6 | ATws_4_3G43950 | -

Subsystem: MetaCyc:L-isoleucine biosynthesis I (from threonine)